# De Novo Triacylglycerol Biosynthesis TG(a-25:0/a-25:0/i-24:0) (SMP0039257, PW040161)

Organism: Homo sapiens
Category: Metabolite Pathway / Metabolic

## Description
A triglyceride (TG, triacylglycerol, TAG, or triacylglyceride) is an ester derived from glycerol and three fatty acids. Triglycerides are the main constituents of body fat in humans and other animals, as well as vegetable fat. They are also present in the blood to enable the bidirectional transference of adipose fat and blood glucose from the liver, and are a major component of human skin oils. (Wikipedia) De novo biosynthesis of triglycerides is also known as the phosphatidic acid pathway, and it is mainly associated with the liver and adipose tissue. All membrane-localized enzymes are coloured dark green in the image. First, dihydroxyacetone phosphate (or glycerone phosphate) from glycolysis is used by the cytosolic enzyme glycerol-3-phosphate dehydrogenase [NAD(+)] to synthesize sn-glycerol 3-phosphate. Second, the mitochondrial outer membrane enzyme glycerol-3-phosphate acyltransferase esterifies an acyl-group to the sn-1 position of sn-glycerol 3-phosphate to form 1-acyl-sn-glycerol 3-phosphate (lysophosphatidic acid or LPA). The next three steps are localized to the endoplasmic reticulum membrane. The enzyme 1-acyl-sn-glycerol-3-phosphate acyltransferase converts LPA into phosphatidic acid (1,2-diacyl-sn-glycerol 3-phosphate) by esterifying an acyl-group to the sn-2 position of the glycerol backbone. Next, magnesium-dependent phosphatidate phosphatase catalyzes the conversion of phosphatidic acid into diacylglycerol. Last, the enzyme diacylglycerol O-acyltransferase synthesizes triacylglycerol from diacylglycerol and a fatty acyl-CoA.

## Reactions and transport
1. NADH + Dihydroxyacetone phosphate + Hydrogen Ion => NAD + Glycerol 3-phosphate; catalysed by Glycerol-3-phosphate dehydrogenase [NAD(+)], cytoplasmic (GPD1)
2. Anteisopentacosanoyl-CoA + Glycerol 3-phosphate => Coenzyme A + LPA(a-25:0/0:0); catalysed by Glycerol-3-phosphate acyltransferase 1, mitochondrial (GPAM)
3. LPA(a-25:0/0:0) + Anteisopentacosanoyl-CoA => Coenzyme A + PA(a-25:0/a-25:0); catalysed by 1-acyl-sn-glycerol-3-phosphate acyltransferase alpha (AGPAT1)
4. Water + PA(a-25:0/a-25:0) => DG(a-25:0/a-25:0/0:0) + Phosphate; catalysed by Phosphatidate phosphatase LPIN1 (LPIN1)
5. DG(a-25:0/a-25:0/0:0) + Isotetracosanoyl-CoA => TG(a-25:0/a-25:0/i-24:0) + Coenzyme A; catalysed by Diacylglycerol O-acyltransferase 1 (DGAT1)

## Linked pathways
Glycolysis via Dihydroxyacetone phosphate

## Proteins
Glycerol-3-phosphate acyltransferase 1, mitochondrial (GPAM, Q9HCL2); Glycerol-3-phosphate dehydrogenase [NAD(+)], cytoplasmic (GPD1, P21695); 1-acyl-sn-glycerol-3-phosphate acyltransferase alpha (AGPAT1, Q99943); Diacylglycerol O-acyltransferase 1 (DGAT1, O75907); Phosphatidate phosphatase LPIN1 (LPIN1, Q14693)

## Metabolites
Anteisopentacosanoyl-CoA; Coenzyme A; DG(a-25:0/a-25:0/0:0); Dihydroxyacetone phosphate; Glycerol 3-phosphate; Hydrogen Ion; Isotetracosanoyl-CoA; LPA(a-25:0/0:0); NAD; NADH; PA(a-25:0/a-25:0); Phosphate; TG(a-25:0/a-25:0/i-24:0); Water

## References
PMID 18238778, PMID 21873652, PMID 16214399, PMID 8944226, PMID 24549054, PMID 7772607, PMID 14702039, PMID 17974005